Cardiolipin Biosynthesis CL(a-13:0/i-19:0/a-13:0/i-16:0) (SMP0047541, PW048447)

Organism: Homo sapiens
Category: Disease

Summary
Cardiolipin (CL) is an important component of the inner mitochondrial membrane where it constitutes about 20% of the total lipid composition. It is essential for the optimal function of numerous enzymes that are involved in mitochondrial energy metabolism. (Wikipedia) Cardiolipin biosynthesis occurs mainly in the mitochondria, but there also exists an alternative synthesis route for CDP-diacylglycerol that takes place in the endoplasmic reticulum. This second route may supplement this pathway. All membrane-localized enzymes are coloured dark green in the image. First, dihydroxyacetone phosphate (or glycerone phosphate) from glycolysis is used by the cytosolic enzyme glycerol-3-phosphate dehydrogenase [NAD(+)] to synthesize sn-glycerol 3-phosphate. Second, the mitochondrial outer membrane enzyme glycerol-3-phosphate acyltransferase esterifies an acyl-group to the sn-1 position of sn-glycerol 3-phosphate to form 1-acyl-sn-glycerol 3-phosphate (lysophosphatidic acid or LPA). Third, the enzyme 1-acyl-sn-glycerol-3-phosphate acyltransferase converts LPA into phosphatidic acid (PA or 1,2-diacyl-sn-glycerol 3-phosphate) by esterifying an acyl-group to the sn-2 position of the glycerol backbone. PA is then transferred to the inner mitochondrial membrane to continue cardiolipin synthesis. Fourth, magnesium-dependent phosphatidate cytidylyltransferase catalyzes the conversion of PA into CDP-diacylglycerol. Fifth, CDP-diacylglycerol--glycerol-3-phosphate 3-phosphatidyltransferase synthesizes phosphatidylglycerophosphate (PGP). Sixth, phosphatidylglycerophosphatase and protein-tyrosine phosphatase dephosphorylates PGP to form phosphatidylglycerol (PG). Last, cardiolipin synthase catalyzes the synthesis of cardiolipin by transferring a phosphatidyl group from a second CDP-diacylglycerol to PG. It requires a divalent metal cation cofactor. Newly synthesized cardiolipins undergo remodeling, a process carried out by the enzyme tafazzin. A mutated tafazzin gene disrupts this post-synthetic remodeling and causes Barth syndrome (BTHS), an X-linked human disease (PMID: 16973164). BTHS patients seem to lack acyl specificity and consequently, many potential cardiolipin species can exist (PMID: 16226238).

Reactions
1. NADH + Dihydroxyacetone phosphate + Hydrogen Ion => NAD + Glycerol 3-phosphate; enzyme: Glycerol-3-phosphate dehydrogenase [NAD(+)], cytoplasmic (GPD1)
2. Anteisotridecanoyl-CoA + Glycerol 3-phosphate => Coenzyme A + LPA(a-13:0/0:0); enzyme: Glycerol-3-phosphate acyltransferase 1, mitochondrial (GPAM)
3. LPA(a-13:0/0:0) + Isononadecanoyl-CoA => Coenzyme A + PA(a-13:0/i-19:0); enzyme: 1-acyl-sn-glycerol-3-phosphate acyltransferase epsilon (AGPAT5)
4. Cytidine triphosphate + PA(a-13:0/i-19:0) => CDP-DG(a-13:0/i-19:0) + Pyrophosphate; enzyme: Phosphatidate cytidylyltransferase 2 (CDS2); EC 2.7.7.41
5. CDP-DG(a-13:0/i-19:0) + Glycerol 3-phosphate => Cytidine monophosphate + PGP(a-13:0/i-19:0); enzyme: CDP-diacylglycerol--glycerol-3-phosphate 3-phosphatidyltransferase, mitochondrial (PGS1); EC 2.7.8.5
6. Water + PGP(a-13:0/i-19:0) => PG(a-13:0/i-19:0) + Phosphate; enzyme: Phosphatidylglycerophosphatase and protein-tyrosine phosphatase 1 (PTPMT1)
7. PG(a-13:0/i-19:0) + CDP-DG(a-13:0/i-16:0) => Cytidine monophosphate + CL(a-13:0/i-19:0/a-13:0/i-16:0); enzyme: Cardiolipin synthase (CRLS1)

Linked pathways
Glycolysis via Dihydroxyacetone phosphate

Proteins
Phosphatidate cytidylyltransferase 2 (CDS2, O95674); Cardiolipin synthase (CRLS1, Q9UJA2); CDP-diacylglycerol--glycerol-3-phosphate 3-phosphatidyltransferase, mitochondrial (PGS1, Q32NB8); Glycerol-3-phosphate acyltransferase 1, mitochondrial (GPAM, Q9HCL2); Glycerol-3-phosphate dehydrogenase [NAD(+)], cytoplasmic (GPD1, P21695); Phosphatidylglycerophosphatase and protein-tyrosine phosphatase 1 (PTPMT1, Q8WUK0); 1-acyl-sn-glycerol-3-phosphate acyltransferase epsilon (AGPAT5, Q9NUQ2)

Metabolites
Anteisotridecanoyl-CoA; CDP-DG(a-13:0/i-16:0); CDP-DG(a-13:0/i-19:0); CL(a-13:0/i-19:0/a-13:0/i-16:0); Coenzyme A; Cytidine monophosphate; Cytidine triphosphate; Dihydroxyacetone phosphate; Glycerol 3-phosphate; Hydrogen Ion; Isononadecanoyl-CoA; LPA(a-13:0/0:0); NAD; NADH; PA(a-13:0/i-19:0); PG(a-13:0/i-19:0); PGP(a-13:0/i-19:0); Phosphate; Pyrophosphate; Water

References
PMID 16678169, PMID 21173190, PMID 22409430, PMID 18238778, PMID 16460752, PMID 24549054, PMID 7772607, PMID 14702039, PMID 17974005